Primary bile acid biosynthesis in Levilactobacillus brevis KB290
Subsystem of Lactobacillus brevis KB290 (Tjmoutinho/Lactobacillus), a genome-scale metabolic model of Levilactobacillus brevis KB290. It holds 8 reactions and 5 genes.
The model file names no subsystems; reactions are grouped by the subsystem or pathway that their identifiers have in BiGG, VMH, KEGG or MetaCyc, so a group may be only a fragment of its pathway.

1. chenodeoxycholoyltaurine amidohydrolase (rxn02796_c), EC 3.5.1.24, 3.5.1.74
   H2O + Taurochenodeoxycholate <=> Taurine + Chenodiol  (cytosol)
   Genes: 1001583_._3_._peg_._1233 or 1001583_._3_._peg_._1676 or 1001583_._3_._peg_._367

2. Taurocholate amidohydrolase (rxn02015_c), EC 3.5.1.24
   H2O + Taurocholate <=> Taurine + Cholate  (cytosol)
   Genes: 1001583_._3_._peg_._1233 or 1001583_._3_._peg_._1676 or 1001583_._3_._peg_._367

3. Glycocholate amidohydrolase (rxn04068_c), EC 3.5.1.24
   H2O + Glycocholate <=> Glycine + Cholate  (cytosol)
   Genes: 1001583_._3_._peg_._1233 or 1001583_._3_._peg_._1676 or 1001583_._3_._peg_._367

4. Glycochenodeoxycholate amidohydrolase (rxn02795_c), EC 3.5.1.24
   H2O + Glycochenodeoxycholate <=> Glycine + Chenodiol  (cytosol)
   Genes: 1001583_._3_._peg_._1233 or 1001583_._3_._peg_._1676 or 1001583_._3_._peg_._367

5. 3alpha,7alpha,12alpha-trihydroxy-5beta-cholanoyl-CoA:propanoyl-CoA C-acyltransferase (rxn02639_c), EC 2.3.1.176
   Propionyl-CoA + Choloyl-CoA <=> CoA + 3alpha,7alpha,12alpha-Trihydroxy-5beta-24-oxocholestanoyl-CoA  (cytosol)
   Genes: 1001583_._3_._peg_._2301

6. 3alpha,7alpha,12alpha,24-tetrahydroxy-5beta-cholestanoyl-CoA:NAD+ oxidoreductase (rxn03289_c), EC 1.1.1.35
   NAD + 3alpha,7alpha,12alpha,24-Tetrahydroxy-5beta-cholestanoyl-CoA <=> NADH + H+ + 3alpha,7alpha,12alpha-Trihydroxy-5beta-24-oxocholestanoyl-CoA  (cytosol)
   Genes: 1001583_._3_._peg_._596

7. 3alpha,7alpha,24-trihydroxy-5beta-cholestanoyl-CoA:NAD+ oxidoreductase (rxn03287_c), EC 1.1.1.35
   NAD + 3alpha,7alpha,24-Trihydroxy-5beta-cholestanoyl-CoA <=> NADH + H+ + 3alpha,7alpha-Dihydroxy-5beta-24-oxocholestanoyl-CoA  (cytosol)
   Genes: 1001583_._3_._peg_._596

8. Propanoyl-CoA:acetyl-CoA C-acyltransferase (rxn14138_c), EC 2.3.1.176
   Propionyl-CoA + Chenodeoxycholoyl-CoA <=> CoA + 3alpha,7alpha-Dihydroxy-5beta-24-oxocholestanoyl-CoA  (cytosol)
   Genes: 1001583_._3_._peg_._2301